Lactobacillus spicheri DSM 15429 (Tjmoutinho/Lactobacillus): Phenylalanine, tyrosine and tryptophan biosynthesis
Organism: Levilactobacillus spicheri DSM 15429
3 reactions and 3 genes.
The model file names no subsystems; reactions are grouped by the subsystem or pathway that their identifiers have in BiGG, VMH, KEGG or MetaCyc, so a group may be only a fragment of its pathway.

reaction | equation | compartment | EC | gene rule | PMID
(1S,2R)-1-C-(indol-3-yl)glycerol 3-phosphate D-glyceraldehyde-3-phosphate-lyase | Indoleglycerol phosphate ⇌ Glyceraldehyde3-phosphate + indol | cytosol | 4.1.2.8, 4.2.1.20 | 1423805_._4_._peg_._2399 and 1423805_._4_._peg_._2400 | -
L-serine hydro-lyase (adding indole; L-tryptophan-forming) | L-Serine + indol → H2O + L-Tryptophan | cytosol | 4.2.1.122, 4.2.1.20 | 1423805_._4_._peg_._2399 and 1423805_._4_._peg_._2400 | -
Shikimate:NADP+ 3-oxidoreductase | NADP + Shikimate ⇌ NADPH + H+ + 3-Dehydroshikimate | cytosol | 1.1.1.25, 1.1.1.282 | 1423805_._4_._peg_._401 | -

Genes: 1423805_._4_._peg_._2399, 1423805_._4_._peg_._2400, 1423805_._4_._peg_._401